AGORA2 Streptococcus gallolyticus subsp gallolyticus TX20005: Inositol phosphate metabolism
Organism: Streptococcus gallolyticus subsp gallolyticus TX20005
6 reactions and 5 genes.

- ATP + myo-inositol 1,3,4,6-tetrakisphosphate(8-) → ADP + H+ + myo-inositol 1,3,4,5,6-pentakisphosphate(10-) in the cytosol. ATP:1D-Myo-Inositol-1, 3, 4, 6-Tetrakisphosphate 5-Phosphotransferase (EC 2.7.1.140), encoded by HMPREF9352_RS00850 or FOC63_RS05055.
- H2O + myo-inositol hexakisphosphate(12-) ⇌ myo-inositol 1,3,4,5,6-pentakisphosphate(10-) + phosphate in the cytosol. myo-Inositol-hexakisphosphate 6-phosphohydrolase, encoded by HMPREF9352_RS07225.
- H2O + 1D-myo-inositol 1-phosphate(2-) → myo-inositol + phosphate in the cytosol. Myo-Inositol 1-Phosphatase (EC 3.1.3.25), encoded by HMPREF9352_RS05690.
- H2O + 1D-myo-inositol 3-phosphate(2-) → myo-inositol + phosphate in the cytosol. Myo-Inositol 3-Phosphatase (EC 3.1.3.25), encoded by HMPREF9352_RS05690.
- H2O + 1D-myo-inositol 4-phosphate(2-) → myo-inositol + phosphate in the cytosol. Myo-Inositol 4-Phosphatase (EC 3.1.3.25), encoded by HMPREF9352_RS05690.
- ATP + 1-phosphatidyl-1D-myo-inositol 4-phosphate(3-) ⇌ ADP + H+ + phosphatidylinositol 4,5-bisphosphate in the cytosol. ATP:1-phosphatidyl-1D-myo-inositol-4-phosphate 5-phosphotransferase, encoded by FOC63_RS00190.